Unassigned in Streptococcus mutans TCI 173
Subsystem of AGORA2 Streptococcus mutans TCI 173, a genome-scale metabolic model of Streptococcus mutans TCI 173, version 2.01. It holds 4 reactions and 9 genes.

- H+ + Oxaloacetate → CO2 + Pyruvate in the cytosol. Oxaloacetate Decarboxylase (EC 1.1.1.38, 1.1.1.40, 4.1.1.-, 4.1.1.3), encoded by K97_RS0104560 or K97_RS0104525 or K97_RS0104530 or (WP_002271087.1 or K97_RS0104135).
- ATP + D-glycerate → 3-Phospho-D-glycerate + ADP + H+ in the cytosol. ATP:(R)-Glycerate 3-Phosphotransferase Ec:2.7.1.31, encoded by (K97_RS0105565 or WP_002267446.1) or K97_RS0104215.
- Isocitrate + NADP+ ⇌ oxalatosuccinate(3-) + H+ + NADPH in the cytosol. Isocitrate:NADP+ Oxidoreductase (Decarboxylating) Ec:1.1.1.42, encoded by K97_RS0102995.
- oxalatosuccinate(3-) + H+ → 2-Oxoglutarate + CO2 in the cytosol. Oxalosuccinate:NADP+ Oxidoreductase (Decarboxylating) Ec:1.1.1.42, encoded by K97_RS0102995.

Genes: K97_RS0104560, K97_RS0104525, K97_RS0104530, WP_002271087.1, K97_RS0104135, K97_RS0102995, K97_RS0105565, WP_002267446.1, K97_RS0104215